One subsystem of 149 (SBRG/bigg_models), a genome-scale metabolic model of an organism or community that the file does not name: 56 reactions and 5 genes.

1. O-acetyl-L-serine sulfhydrylase, EC 2.5.1.47
   O-Acetyl-L-serine + Thiosulfate -> Acetate + S-Sulfo-L-cysteine  (cytosol)
   Genes: ECSP_3368

2. GSHPO
   Hydrogen peroxide + 2 Reduced glutathione -> 2 H2O + Oxidized glutathione  (cytosol)
   Genes: ECSP_2277

3. Agmatine/putrescine antiporter (periplasm)
   Agmatine [periplasm] + Putrescine [cytosol] <-> Putrescine [periplasm] + Agmatine [cytosol]
   Genes: ECSP_0628

4. Diguanylate cyclase
   2 GTP -> 2 Diphosphate + cdigmp  (cytosol)
   Genes: ECSP_2000 or ECSP_1999

5. Glycolate oxidase
   Glycolate + 2-Demethylmenaquinone 8 -> Glyoxylate + 2-Demethylmenaquinol 8  (cytosol)

6. EX_fe(e)
   Iron -> fe_e  (extracellular)

7. Glycolate oxidase
   Glycolate + Menaquinone 8 -> Glyoxylate + Menaquinol 8  (cytosol)

8. Glycolate oxidase
   Glycolate + Ubiquinone-8 -> Ubiquinol-8 + Glyoxylate  (cytosol)

Boundary reactions, extracellular, leaves the system: Ferrioxamine-G-fe; 4-Hydroxyphenylacetate; 4-Aminobenzoate; cis-Aconitate; Ferrioxamine-B; tricarballylate; Trithionate; 4-Hydroxy-L-threonine; Ferrioxamine-E-fe; Ferrioxamine-E; Phosphoenolpyruvate; 2-3-dihydroxybenzoylserine trimer; Tetrathionate; Salmochelin-S4; D-Tagatose; Oxaloacetate; Salmochelin-S2-Fe-III; L-Cystine; 2-3-dihydroxybenzoylserine trimer-Fe-III; 2-Deoxy-D-ribose; Ferrioxamine-B-fe; Salmochelin-S4-Fe-III; D-Glycerate-2-phosphate; Formamide; Membrane LPS mixture; Salmochelin-SX; 2-Aminoethylphosphonate; Isocitrate; O-antigen-x20-core-oligosaccharide-lipid-A; residual-atoms-of-reaction-DMBZIDSYN; Salmochelin-S2; N-Ribosylnicotinamide; Aminoimidazole-riboside; 1-deoxy-D-xylulose; 3-Phospho-D-glycerate; Undecaprenyl diphosphate galactose-rhamnose-mannose-abequose; Undecaprenyl diphosphate galactose-rhamnose-mannose-abequose-acetyl; L-gulonate; Ferrioxamine-G; Diacetyl; cellobiose; (R,R)-2,3-Butanediol; 1,3-Propanediol; Ribitol; Benzoate; D-Arabitol; KO-KDO-LIPID A.

Boundary reactions, extracellular, closed by default: Chitobiose.

Subsystem: Exchange